PlantCoreMetabolism v1.3.0 (NAMlab/PlantEd): formylTHFbiosynthesisI, folatetransformations
Organism: an organism or community that the file does not name
3 reactions.

reaction | equation | compartment | EC | gene rule | PMID
FORMYLTHFDEFORMYL-RXN:Formyltetrahydrofolate deformylase | H2O + 10-FORMYL-THF => H+ + FORMATE + THF | plastid | 3.5.1.10 | - | -
FORMYLTHFDEFORMYL-RXN:Formyltetrahydrofolate deformylase | 10-FORMYL-THF + H2O => FORMATE + H+ + THF | plastid | 3.5.1.10 | - | -
FORMYLTHFDEFORMYL-RXN:Formyltetrahydrofolate deformylase | 10-FORMYL-THF + H2O => FORMATE + H+ + THF | plastid | 3.5.1.10 | - | -